Oxidative phosphorylation in Saccharomyces cerevisiae S288C
Subsystem of The Consensus Genome-Scale Metabolic Model of Yeast (SystemsBioinformatics/pub-data), a genome-scale metabolic model of Saccharomyces cerevisiae S288C. It holds 15 reactions and 82 genes.

1. ATP synthase, EC 3.6.3.14
   ADP [mitochondrion] + 3 H+ [cytoplasm] + phosphate [mitochondrion] -> ATP [mitochondrion] + 2 H+ [mitochondrion] + H2O [mitochondrion]
   Genes: (ATP8 [Q0080] and ATP6 [Q0085] and OLI1 [Q0130] and ATP1 [YBL099W] and ATP3 [YBR039W] and ATP16 [YDL004W] and ATP5 [YDR298C] and TIM11 [YDR322C-A] and ATP17 [YDR377W] and ATP2 [YJR121W] and ATP7 [YKL016C] and ATP14 [YLR295C] and ATP18 [YML081C-A] and ATP4 [YPL078C] and ATP15 [YPL271W]) or (ATP8 [Q0080] and ATP6 [Q0085] and OLI1 [Q0130] and ATP1 [YBL099W] and ATP3 [YBR039W] and ATP16 [YDL004W] and ATP5 [YDR298C] and ATP17 [YDR377W] and ATP2 [YJR121W] and ATP7 [YKL016C] and ATP14 [YLR295C] and ATP18 [YML081C-A] and ATP4 [YPL078C] and ATP15 [YPL271W] and ATP20 [YPR020W]) or (ATP8 [Q0080] and ATP6 [Q0085] and OLI1 [Q0130] and ATP1 [YBL099W] and ATP3 [YBR039W] and ATP16 [YDL004W] and ATP5 [YDR298C] and TIM11 [YDR322C-A] and ATP17 [YDR377W] and ATP2 [YJR121W] and ATP7 [YKL016C] and ATP14 [YLR295C] and ATP18 [YML081C-A] and ATP4 [YPL078C] and ATP15 [YPL271W] and ATP12 [YJL180C] and ATP10 [YLR393W] and ATP11 [YNL315C] and ATP19 [YOL077W-A] and VMA9 [YCL005W-A])
   MetaNetX MNXR96136

2. ATPase, cytosolic, EC 3.6.1.5, 3.6.3.6
   ATP [cytoplasm] + H2O [cytoplasm] -> ADP [cytoplasm] + H+ [extracellular] + phosphate [cytoplasm]
   Genes: (PMP1 [YCR024C-A] and PMP2 [YEL017C-A] and PMA1 [YGL008C]) or (PMP1 [YCR024C-A] and PMP2 [YEL017C-A] and PMA2 [YPL036W]) or YND1 [YER005W]
   KEGG R00086; MetaNetX MNXR96131

3. Heme O synthase, EC 2.5.1.-
   farnesyl diphosphate + ferroheme b + H2O -> diphosphate + heme o  (mitochondrion)
   Genes: COX10 [YPL172C]
   KEGG R07411; MetaNetX MNXR100596

4. inorganic diphosphatase, EC 3.6.1.1
   diphosphate + H2O -> H+ + 2 phosphate  (cytoplasm)
   Genes: IPP1 [YBR011C]
   KEGG R00004; MetaNetX MNXR100808

5. inorganic diphosphatase, EC 3.6.1.1
   diphosphate + H2O -> H+ + 2 phosphate  (mitochondrion)
   Genes: PPA2 [YMR267W]
   KEGG R00004; MetaNetX MNXR100808

6. succinate dehydrogenase (ubiquinone-6), EC 1.3.5.1
   succinate + ubiquinone-6 <-> fumarate + ubiquinol-6  (mitochondrion)
   Genes: (SDH4 [YDR178W] and SDH9 [YJL045W] and SDH3 [YKL141W] and SDH2 [YLL041C]) or (SDH4 [YDR178W] and SDH3 [YKL141W] and SDH1 [YKL148C] and SDH2 [YLL041C]) or (SHH4 [YLR164W] and SDH9 [YJL045W] and SDH3 [YKL141W] and SDH2 [YLL041C])
   MetaNetX MNXR104627

7. V-ATPase, Golgi, EC 3.1.-.-, 3.6.3.14
   ATP [cytoplasm] + H+ [cytoplasm] + H2O [cytoplasm] -> ADP [cytoplasm] + 2 H+ [Golgi] + phosphate [cytoplasm]
   Genes: VMA2 [YBR127C] and VMA1 [YDL185W] and VMA3 [YEL027W] and VMA8 [YEL051W] and VMA7 [YGR020C] and VMA16 [YHR026W] and VMA10 [YHR039C-A] and VMA5 [YKL080W] and VMA6 [YLR447C] and STV1 [YMR054W] and VMA4 [YOR332W] and VMA11 [YPL234C] and VMA13 [YPR036W]
   MetaNetX MNXR96133

8. V-ATPase, vacuole, EC 3.1.-.-, 3.6.3.14
   ATP [cytoplasm] + H+ [cytoplasm] + H2O [cytoplasm] -> ADP [cytoplasm] + 2 H+ [vacuole] + phosphate [cytoplasm]
   Genes: VMA2 [YBR127C] and VMA1 [YDL185W] and VMA3 [YEL027W] and VMA8 [YEL051W] and VMA7 [YGR020C] and VMA16 [YHR026W] and VMA10 [YHR039C-A] and VMA5 [YKL080W] and VMA6 [YLR447C] and VPH1 [YOR270C] and VMA4 [YOR332W] and VMA11 [YPL234C] and VMA13 [YPR036W]
   MetaNetX MNXR96133

9. acetyl-CoA ACP transacylase, EC 2.3.1.-, 2.3.1.179, 2.3.1.180
   acetyl-CoA + ACP1 <-> acetyl-ACP + coenzyme A  (mitochondrion)
   Genes: ACP1 [YKL192C]
   KEGG R01624; MetaNetX MNXR95376

10. B-ketoacyl-ACP synthase (acetoacetyl-ACP), EC 2.3.1.41
   acetyl-ACP + carboxyacetyl-ACP + H+ -> carbon dioxide + ACP1 + acetoacetyl-ACP  (mitochondrion)
   Genes: CEM1 [YER061C] and ACP1 [YKL192C]

11. malonyl-CoA-ACP transacylase, EC 2.3.1.39
   malonyl-CoA + ACP1 <-> carboxyacetyl-ACP + coenzyme A  (mitochondrion)
   Genes: ACP1 [YKL192C] and MCT1 [YOR221C]
   KEGG R01626; MetaNetX MNXR101421

12. B-ketoacyl-ACP synthase (3-oxo-hexanoyl-ACP), EC 2.3.1.41
   carboxyacetyl-ACP + H+ + butanoyl-ACP -> carbon dioxide + ACP1 + 3-oxo-hexanoyl-ACP  (mitochondrion)
   Genes: CEM1 [YER061C] and ACP1 [YKL192C]

13. B-ketoacyl-ACP synthase (3-oxo-octanoyl-ACP), EC 2.3.1.41
   carboxyacetyl-ACP + H+ + hexanoyl-ACP -> carbon dioxide + ACP1 + 3-oxo-octanoyl-ACP  (mitochondrion)
   Genes: CEM1 [YER061C] and ACP1 [YKL192C]

14. ferrocytochrome-c:oxygen oxidoreductase, EC 1.9.3.1
   ferrocytochrome c [mitochondrion] + 1.266 H+ [mitochondrion] + 0.25 oxygen [mitochondrion] -> ferricytochrome c [mitochondrion] + 0.633 H+ [cytoplasm] + 0.5 H2O [mitochondrion]
   Genes: (COX1 [Q0045] and COX2 [Q0250] and COX3 [Q0275] and COX9 [YDL067C] and CYC7 [YEL039C] and COX4 [YGL187C] and COX13 [YGL191W] and COX6 [YHR051W] and COX5B [YIL111W] and COX12 [YLR038C] and COX8 [YLR395C] and COX7 [YMR256C]) or (COX1 [Q0045] and COX2 [Q0250] and COX3 [Q0275] and COX9 [YDL067C] and CYC7 [YEL039C] and COX4 [YGL187C] and COX13 [YGL191W] and COX6 [YHR051W] and COX12 [YLR038C] and COX8 [YLR395C] and COX7 [YMR256C] and COX5A [YNL052W]) or (COX1 [Q0045] and COX2 [Q0250] and COX3 [Q0275] and COX9 [YDL067C] and COX4 [YGL187C] and COX13 [YGL191W] and COX6 [YHR051W] and COX5B [YIL111W] and CYC1 [YJR048W] and COX12 [YLR038C] and COX8 [YLR395C] and COX7 [YMR256C]) or (COX1 [Q0045] and COX2 [Q0250] and COX3 [Q0275] and COX9 [YDL067C] and COX4 [YGL187C] and COX13 [YGL191W] and COX6 [YHR051W] and CYC1 [YJR048W] and COX12 [YLR038C] and COX8 [YLR395C] and COX7 [YMR256C] and COX5A [YNL052W]) or (COX1 [Q0045] and COX2 [Q0250] and COX3 [Q0275] and COX9 [YDL067C] and COX23 [YHR116W] and COX20 [YDR231C] and COX18 [YGR062C] and COX16 [YJL003W] and COX11 [YPL132W] and COX19 [YLL018C-A])
   KEGG R00081; MetaNetX MNXR138955
   Note: NOTES: MetaNetX ID curated (PR #220)

15. ubiquinol:ferricytochrome c reductase, EC 1.10.2.2
   2 ferricytochrome c [mitochondrion] + 1.266 H+ [mitochondrion] + ubiquinol-6 [mitochondrion] -> 2 ferrocytochrome c [mitochondrion] + 2.532 H+ [cytoplasm] + ubiquinone-6 [mitochondrion]
   Genes: (COB [Q0105] and COR1 [YBL045C] and QCR7 [YDR529C] and RIP1 [YEL024W] and CYC7 [YEL039C] and QCR6 [YFR033C] and QCR9 [YGR183C] and QCR10 [YHR001W-A] and QCR8 [YJL166W] and CYT1 [YOR065W] and QCR2 [YPR191W]) or (COB [Q0105] and COR1 [YBL045C] and QCR7 [YDR529C] and RIP1 [YEL024W] and QCR6 [YFR033C] and QCR9 [YGR183C] and QCR10 [YHR001W-A] and QCR8 [YJL166W] and CYC1 [YJR048W] and CYT1 [YOR065W] and QCR2 [YPR191W])

Genes: ACP1, ATP8, ATP6, OLI1, ATP1, ATP3, ATP16, ATP5, TIM11, ATP17, ATP2, ATP7, ATP14, ATP18, ATP4, ATP15, ATP20, ATP12, ATP10, ATP11, ATP19, VMA9, PMP1, PMP2, PMA1, PMA2, YND1, COX1, COX2, COX3, COX9, CYC7, COX4, COX13, COX6, COX5B, COX12, COX8, COX7, COX5A, CYC1, COX23, COX20, COX18, COX16, COX11, COX19, COB, COR1, QCR7, RIP1, QCR6, QCR9, QCR10, QCR8, CYT1, QCR2, COX10, IPP1, PPA2, MCT1, SDH4, SDH9, SDH3, SDH2, SDH1, SHH4, CEM1, VMA2, VMA1, VMA3, VMA8, VMA7, VMA16, VMA10, VMA5, VMA6, STV1, VMA4, VMA11, VMA13, VPH1